A KEGG organism pathway
Organism: Polaribacter reichenbachii (Prokaryotes > Bacteria > Bacteroidota > Polaribacter)
Projected from a reference pathway through KEGG orthologs, so not all of it need apply to this organism.
Only part of this genome's gene assignments is listed here. (part 1 of 6)

Reaction sequence 1:
Step 1: Acetyl-[acyl-carrier protein] + Malonyl-[acyl-carrier protein] <=> Acetoacetyl-[acp]. Acetyl-[acyl-carrier protein] + Malonyl-[acyl-carrier protein] <=> Acetoacetyl-[acp] + CO2 + Acyl-carrier protein (R04355, EC 2.3.1.179). Catalysed by 3-oxoacyl-[acyl-carrier-protein] synthase II: BW723_05690, BW723_14265.
Step 2: Acetoacetyl-[acp] <=> (3R)-3-Hydroxybutanoyl-[acyl-carrier protein]. (3R)-3-Hydroxybutanoyl-[acyl-carrier protein] + NADP+ <=> Acetoacetyl-[acp] + NADPH + H+ (R04533, EC 1.1.1.100). Catalysed by 3-oxoacyl-[acyl-carrier protein] reductase: BW723_00540, BW723_00725, BW723_12700, BW723_15255, BW723_15710.
Step 3: (3R)-3-Hydroxybutanoyl-[acyl-carrier protein] <=> But-2-enoyl-[acyl-carrier protein]. (3R)-3-Hydroxybutanoyl-[acyl-carrier protein] <=> But-2-enoyl-[acyl-carrier protein] + H2O (R04428, EC 4.2.1.59). Catalysed by UDP-3-O-[3-hydroxymyristoyl] N-acetylglucosamine deacetylase / 3-hydroxyacyl-[acyl-carrier-protein] dehydratase: BW723_15285.
Step 4: But-2-enoyl-[acyl-carrier protein] <=> Butyryl-[acp]. Butyryl-[acp] + NAD+ <=> But-2-enoyl-[acyl-carrier protein] + NADH + H+ (R04429, EC 1.3.1.9). Catalysed by enoyl-[acyl-carrier protein] reductase I: BW723_10885; enoyl-[acyl-carrier protein] reductase / trans-2-enoyl-CoA reductase (NAD+): BW723_16970; enoyl-[acyl-carrier protein] reductase II: BW723_11980. Alternatively: Butyryl-[acp] + NADP+ <=> But-2-enoyl-[acyl-carrier protein] + NADPH + H+ (R04430, EC 1.3.1.10). Catalysed by enoyl-[acyl-carrier protein] reductase I: BW723_10885.
Step 5: Butyryl-[acp] + Malonyl-[acyl-carrier protein] <=> 3-Oxohexanoyl-[acp]. Butyryl-[acp] + Malonyl-[acyl-carrier protein] <=> 3-Oxohexanoyl-[acp] + CO2 + Acyl-carrier protein (R04952, EC 2.3.1.179). Catalysed by 3-oxoacyl-[acyl-carrier-protein] synthase II: BW723_05690, BW723_14265.
Step 6: 3-Oxohexanoyl-[acp] <=> (3R)-3-Hydroxyhexanoyl-[acyl-carrier protein]. (3R)-3-Hydroxyhexanoyl-[acyl-carrier protein] + NADP+ <=> 3-Oxohexanoyl-[acp] + NADPH + H+ (R04953, EC 1.1.1.100). Catalysed by 3-oxoacyl-[acyl-carrier protein] reductase: BW723_00540, BW723_00725, BW723_12700, BW723_15255, BW723_15710.
Step 7: (3R)-3-Hydroxyhexanoyl-[acyl-carrier protein] <=> trans-Hex-2-enoyl-[acp]. (3R)-3-Hydroxyhexanoyl-[acyl-carrier protein] <=> trans-Hex-2-enoyl-[acp] + H2O (R04954, EC 4.2.1.59). Catalysed by UDP-3-O-[3-hydroxymyristoyl] N-acetylglucosamine deacetylase / 3-hydroxyacyl-[acyl-carrier-protein] dehydratase: BW723_15285.
Step 8: trans-Hex-2-enoyl-[acp] <=> Hexanoyl-[acp]. Hexanoyl-[acp] + NAD+ <=> trans-Hex-2-enoyl-[acp] + NADH + H+ (R04955, EC 1.3.1.9). Catalysed by enoyl-[acyl-carrier protein] reductase I: BW723_10885; enoyl-[acyl-carrier protein] reductase / trans-2-enoyl-CoA reductase (NAD+): BW723_16970; enoyl-[acyl-carrier protein] reductase II: BW723_11980. Alternatively: Hexanoyl-[acp] + NADP+ <=> trans-Hex-2-enoyl-[acp] + NADPH + H+ (R04956, EC 1.3.1.10). Catalysed by enoyl-[acyl-carrier protein] reductase I: BW723_10885.
Step 9: Hexanoyl-[acp] + Malonyl-[acyl-carrier protein] <=> 3-Oxooctanoyl-[acp]. Hexanoyl-[acp] + Malonyl-[acyl-carrier protein] <=> 3-Oxooctanoyl-[acp] + CO2 + Acyl-carrier protein (R04957, EC 2.3.1.179). Catalysed by 3-oxoacyl-[acyl-carrier-protein] synthase II: BW723_05690, BW723_14265.
Step 10: 3-Oxooctanoyl-[acp] <=> (3R)-3-Hydroxyoctanoyl-[acyl-carrier protein]. (3R)-3-Hydroxyoctanoyl-[acyl-carrier protein] + NADP+ <=> 3-Oxooctanoyl-[acp] + NADPH + H+ (R04536, EC 1.1.1.100). Catalysed by 3-oxoacyl-[acyl-carrier protein] reductase: BW723_00540, BW723_00725, BW723_12700, BW723_15255, BW723_15710.
Step 11: (3R)-3-Hydroxyoctanoyl-[acyl-carrier protein] <=> trans-Oct-2-enoyl-[acp]. (3R)-3-Hydroxyoctanoyl-[acyl-carrier protein] <=> trans-Oct-2-enoyl-[acp] + H2O (R04537, EC 4.2.1.59). Catalysed by UDP-3-O-[3-hydroxymyristoyl] N-acetylglucosamine deacetylase / 3-hydroxyacyl-[acyl-carrier-protein] dehydratase: BW723_15285.
Step 12: trans-Oct-2-enoyl-[acp] <=> Octanoyl-[acp]. Octanoyl-[acp] + NAD+ <=> trans-Oct-2-enoyl-[acp] + NADH + H+ (R04958, EC 1.3.1.9). Catalysed by enoyl-[acyl-carrier protein] reductase I: BW723_10885; enoyl-[acyl-carrier protein] reductase / trans-2-enoyl-CoA reductase (NAD+): BW723_16970; enoyl-[acyl-carrier protein] reductase II: BW723_11980. Alternatively: Octanoyl-[acp] + NADP+ <=> trans-Oct-2-enoyl-[acp] + NADPH + H+ (R04959, EC 1.3.1.10). Catalysed by enoyl-[acyl-carrier protein] reductase I: BW723_10885.
Step 13: Octanoyl-[acp] + Malonyl-[acyl-carrier protein] <=> 3-Oxodecanoyl-[acp]. Octanoyl-[acp] + Malonyl-[acyl-carrier protein] <=> 3-Oxodecanoyl-[acp] + CO2 + Acyl-carrier protein (R04960, EC 2.3.1.179). Catalysed by 3-oxoacyl-[acyl-carrier-protein] synthase II: BW723_05690, BW723_14265.
Step 14: 3-Oxodecanoyl-[acp] <=> (3R)-3-Hydroxydecanoyl-[acyl-carrier protein]. (3R)-3-Hydroxydecanoyl-[acyl-carrier protein] + NADP+ <=> 3-Oxodecanoyl-[acp] + NADPH (R04534, EC 1.1.1.100). Catalysed by 3-oxoacyl-[acyl-carrier protein] reductase: BW723_00540, BW723_00725, BW723_12700, BW723_15255, BW723_15710.
Step 15: (3R)-3-Hydroxydecanoyl-[acyl-carrier protein] <=> trans-Dec-2-enoyl-[acp]. (3R)-3-Hydroxydecanoyl-[acyl-carrier protein] <=> trans-Dec-2-enoyl-[acp] + H2O (R04535, EC 4.2.1.59). Catalysed by UDP-3-O-[3-hydroxymyristoyl] N-acetylglucosamine deacetylase / 3-hydroxyacyl-[acyl-carrier-protein] dehydratase: BW723_15285.
Step 16: trans-Dec-2-enoyl-[acp] <=> Decanoyl-[acp]. Decanoyl-[acp] + NAD+ <=> trans-Dec-2-enoyl-[acp] + NADH + H+ (R04961, EC 1.3.1.9). Catalysed by enoyl-[acyl-carrier protein] reductase I: BW723_10885; enoyl-[acyl-carrier protein] reductase / trans-2-enoyl-CoA reductase (NAD+): BW723_16970; enoyl-[acyl-carrier protein] reductase II: BW723_11980. Alternatively: Decanoyl-[acp] + NADP+ <=> trans-Dec-2-enoyl-[acp] + NADPH + H+ (R04962, EC 1.3.1.10). Catalysed by enoyl-[acyl-carrier protein] reductase I: BW723_10885.
Step 17: Decanoyl-[acp] + Malonyl-[acyl-carrier protein] <=> 3-Oxododecanoyl-[acp]. Decanoyl-[acp] + Malonyl-[acyl-carrier protein] <=> 3-Oxododecanoyl-[acp] + CO2 + Acyl-carrier protein (R04963, EC 2.3.1.179). Catalysed by 3-oxoacyl-[acyl-carrier-protein] synthase II: BW723_05690, BW723_14265.
Step 18: 3-Oxododecanoyl-[acp] <=> (3R)-3-Hydroxydodecanoyl-[acyl-carrier protein]. (3R)-3-Hydroxydodecanoyl-[acyl-carrier protein] + NADP+ <=> 3-Oxododecanoyl-[acp] + NADPH + H+ (R04964, EC 1.1.1.100). Catalysed by 3-oxoacyl-[acyl-carrier protein] reductase: BW723_00540, BW723_00725, BW723_12700, BW723_15255, BW723_15710.
Step 19: (3R)-3-Hydroxydodecanoyl-[acyl-carrier protein] <=> trans-Dodec-2-enoyl-[acp]. (3R)-3-Hydroxydodecanoyl-[acyl-carrier protein] <=> trans-Dodec-2-enoyl-[acp] + H2O (R04965, EC 4.2.1.59). Catalysed by UDP-3-O-[3-hydroxymyristoyl] N-acetylglucosamine deacetylase / 3-hydroxyacyl-[acyl-carrier-protein] dehydratase: BW723_15285.
Step 20: trans-Dodec-2-enoyl-[acp] <=> Dodecanoyl-[acyl-carrier protein]. Dodecanoyl-[acyl-carrier protein] + NAD+ <=> trans-Dodec-2-enoyl-[acp] + NADH + H+ (R04724, EC 1.3.1.9). Catalysed by enoyl-[acyl-carrier protein] reductase I: BW723_10885; enoyl-[acyl-carrier protein] reductase / trans-2-enoyl-CoA reductase (NAD+): BW723_16970; enoyl-[acyl-carrier protein] reductase II: BW723_11980. Alternatively: Dodecanoyl-[acyl-carrier protein] + NADP+ <=> trans-Dodec-2-enoyl-[acp] + NADPH + H+ (R04725, EC 1.3.1.10). Catalysed by enoyl-[acyl-carrier protein] reductase I: BW723_10885.
Step 21: Dodecanoyl-[acyl-carrier protein] + Malonyl-[acyl-carrier protein] <=> 3-Oxotetradecanoyl-[acp]. Dodecanoyl-[acyl-carrier protein] + Malonyl-[acyl-carrier protein] <=> 3-Oxotetradecanoyl-[acp] + CO2 + Acyl-carrier protein (R04726, EC 2.3.1.179). Catalysed by 3-oxoacyl-[acyl-carrier-protein] synthase II: BW723_05690, BW723_14265.
Step 22: 3-Oxotetradecanoyl-[acp] <=> (3R)-3-Hydroxytetradecanoyl-[acyl-carrier protein]. (3R)-3-Hydroxytetradecanoyl-[acyl-carrier protein] + NADP+ <=> 3-Oxotetradecanoyl-[acp] + NADPH + H+ (R04566, EC 1.1.1.100). Catalysed by 3-oxoacyl-[acyl-carrier protein] reductase: BW723_00540, BW723_00725, BW723_12700, BW723_15255, BW723_15710.
Step 23: (3R)-3-Hydroxytetradecanoyl-[acyl-carrier protein] <=> trans-Tetradec-2-enoyl-[acp]. (3R)-3-Hydroxytetradecanoyl-[acyl-carrier protein] <=> trans-Tetradec-2-enoyl-[acp] + H2O (R04568, EC 4.2.1.59). Catalysed by UDP-3-O-[3-hydroxymyristoyl] N-acetylglucosamine deacetylase / 3-hydroxyacyl-[acyl-carrier-protein] dehydratase: BW723_15285.
Step 24: trans-Tetradec-2-enoyl-[acp] <=> Tetradecanoyl-[acp]. Tetradecanoyl-[acp] + NAD+ <=> trans-Tetradec-2-enoyl-[acp] + NADH + H+ (R04966, EC 1.3.1.9). Catalysed by enoyl-[acyl-carrier protein] reductase I: BW723_10885; enoyl-[acyl-carrier protein] reductase / trans-2-enoyl-CoA reductase (NAD+): BW723_16970; enoyl-[acyl-carrier protein] reductase II: BW723_11980. Alternatively: Tetradecanoyl-[acp] + NADP+ <=> trans-Tetradec-2-enoyl-[acp] + NADPH + H+ (R04967, EC 1.3.1.10). Catalysed by enoyl-[acyl-carrier protein] reductase I: BW723_10885.
Step 25: Tetradecanoyl-[acp] + Malonyl-[acyl-carrier protein] <=> 3-Oxohexadecanoyl-[acp]. Tetradecanoyl-[acp] + Malonyl-[acyl-carrier protein] <=> 3-Oxohexadecanoyl-[acp] + CO2 + Acyl-carrier protein (R04968, EC 2.3.1.179). Catalysed by 3-oxoacyl-[acyl-carrier-protein] synthase II: BW723_05690, BW723_14265.
Step 26: 3-Oxohexadecanoyl-[acp] <=> (3R)-3-Hydroxypalmitoyl-[acyl-carrier protein]. (3R)-3-Hydroxypalmitoyl-[acyl-carrier protein] + NADP+ <=> 3-Oxohexadecanoyl-[acp] + NADPH + H+ (R04543, EC 1.1.1.100). Catalysed by 3-oxoacyl-[acyl-carrier protein] reductase: BW723_00540, BW723_00725, BW723_12700, BW723_15255, BW723_15710.
Step 27: (3R)-3-Hydroxypalmitoyl-[acyl-carrier protein] <=> trans-Hexadec-2-enoyl-[acp]. (3R)-3-Hydroxypalmitoyl-[acyl-carrier protein] <=> trans-Hexadec-2-enoyl-[acp] + H2O (R04544, EC 4.2.1.59). Catalysed by UDP-3-O-[3-hydroxymyristoyl] N-acetylglucosamine deacetylase / 3-hydroxyacyl-[acyl-carrier-protein] dehydratase: BW723_15285.
Step 28: trans-Hexadec-2-enoyl-[acp] <=> Hexadecanoyl-[acp]. Hexadecanoyl-[acp] + NAD+ <=> trans-Hexadec-2-enoyl-[acp] + NADH + H+ (R04969, EC 1.3.1.9). Catalysed by enoyl-[acyl-carrier protein] reductase I: BW723_10885; enoyl-[acyl-carrier protein] reductase / trans-2-enoyl-CoA reductase (NAD+): BW723_16970; enoyl-[acyl-carrier protein] reductase II: BW723_11980. Alternatively: Hexadecanoyl-[acp] + NADP+ <=> trans-Hexadec-2-enoyl-[acp] + NADPH + H+ (R04970, EC 1.3.1.10). Catalysed by enoyl-[acyl-carrier protein] reductase I: BW723_10885.

Reaction sequence 2:
Step 1: Acetyl-CoA + Oxaloacetate <=> Citrate. Citrate + CoA <=> Acetyl-CoA + H2O + Oxaloacetate (R00351, EC 2.3.3.1). Catalysed by citrate synthase: BW723_01420.
Step 2: Citrate <=> Isocitrate. Citrate <=> cis-Aconitate + H2O (R01325, EC 4.2.1.3). Catalysed by aconitate hydratase 2 / 2-methylisocitrate dehydratase: BW723_13410; aconitate hydratase A / 2-methylisocitrate dehydratase: BW723_13415. Then: Isocitrate <=> cis-Aconitate + H2O (R01900, EC 4.2.1.3). Catalysed by aconitate hydratase 2 / 2-methylisocitrate dehydratase: BW723_13410; aconitate hydratase A / 2-methylisocitrate dehydratase: BW723_13415. Alternatively: Citrate <=> Isocitrate (R01324, EC 4.2.1.3). Catalysed by aconitate hydratase 2 / 2-methylisocitrate dehydratase: BW723_13410; aconitate hydratase A / 2-methylisocitrate dehydratase: BW723_13415.
Step 3: Isocitrate <=> 2-Oxoglutarate. Isocitrate + NADP+ <=> Oxalosuccinate + NADPH + H+ (R01899, EC 1.1.1.42). Catalysed by isocitrate dehydrogenase: BW723_10740. Then: Oxalosuccinate <=> 2-Oxoglutarate + CO2 (R00268, EC 1.1.1.42). Catalysed by isocitrate dehydrogenase: BW723_10740. Alternatively: Isocitrate + NADP+ <=> 2-Oxoglutarate + CO2 + NADPH + H+ (R00267, EC 1.1.1.42). Catalysed by isocitrate dehydrogenase: BW723_10740.
Step 4: 2-Oxoglutarate + Enzyme N6-(lipoyl)lysine => [Dihydrolipoyllysine-residue succinyltransferase] S-succinyldihydrolipoyllysine. 2-Oxoglutarate + Thiamin diphosphate <=> 3-Carboxy-1-hydroxypropyl-ThPP + CO2 (R00621, EC 1.2.4.2). Catalysed by 2-oxoglutarate dehydrogenase E1 component: BW723_03685. Then: 3-Carboxy-1-hydroxypropyl-ThPP + Enzyme N6-(lipoyl)lysine <=> [Dihydrolipoyllysine-residue succinyltransferase] S-succinyldihydrolipoyllysine + Thiamin diphosphate (R03316, EC 1.2.4.2). Catalysed by 2-oxoglutarate dehydrogenase E1 component: BW723_03685. Alternatively: 2-Oxoglutarate + Enzyme N6-(lipoyl)lysine <=> [Dihydrolipoyllysine-residue succinyltransferase] S-succinyldihydrolipoyllysine + CO2 (R01700, EC 1.2.4.2). Catalysed by 2-oxoglutarate dehydrogenase E1 component: BW723_03685.
Step 5: [Dihydrolipoyllysine-residue succinyltransferase] S-succinyldihydrolipoyllysine => Succinyl-CoA + Enzyme N6-(dihydrolipoyl)lysine. Succinyl-CoA + Enzyme N6-(dihydrolipoyl)lysine <=> CoA + [Dihydrolipoyllysine-residue succinyltransferase] S-succinyldihydrolipoyllysine (R02570, EC 2.3.1.61). Catalysed by 2-oxoglutarate dehydrogenase E2 component (dihydrolipoamide succinyltransferase): BW723_03680, BW723_10575.
Step 6: Enzyme N6-(dihydrolipoyl)lysine <=> Enzyme N6-(lipoyl)lysine. Enzyme N6-(dihydrolipoyl)lysine + NAD+ <=> Enzyme N6-(lipoyl)lysine + NADH + H+ (R07618, EC 1.8.1.4). Catalysed by dihydrolipoyl dehydrogenase: BW723_07465, BW723_11165.
Step 7: Succinyl-CoA <=> Succinate. ATP + Succinate + CoA <=> ADP + Orthophosphate + Succinyl-CoA (R00405, EC 6.2.1.5). Catalysed by succinyl-CoA synthetase alpha subunit: BW723_15265; succinyl-CoA synthetase beta subunit: BW723_11850.
Step 8: Succinate <=> Fumarate. Quinone + Succinate <=> Hydroquinone + Fumarate (R02164, EC 1.3.5.1). Catalysed by succinate dehydrogenase flavoprotein subunit: sdhA (BW723_05630); succinate dehydrogenase iron-sulfur subunit: BW723_05635; succinate dehydrogenase cytochrome b subunit: BW723_05625.
Step 9: Fumarate <=> (S)-Malate. (S)-Malate <=> Fumarate + H2O (R01082, EC 4.2.1.2). Catalysed by fumarate hydratase, class II: BW723_12470.
Step 10: (S)-Malate <=> Oxaloacetate. (S)-Malate + NAD+ <=> Oxaloacetate + NADH + H+ (R00342, EC 1.1.1.37). Catalysed by malate dehydrogenase: BW723_02085.

Reaction sequence 3:
Step 1: Pyruvate <=> (S)-2-Acetolactate. (S)-2-Acetolactate + CO2 <=> 2 Pyruvate (R00226, EC 2.2.1.6). Catalysed by acetolactate synthase I/II/III large subunit: BW723_07140, BW723_09855; acetolactate synthase I/III small subunit: BW723_07145.
Step 2: (S)-2-Acetolactate <=> 3-Hydroxy-3-methyl-2-oxobutanoic acid (R05071, EC 1.1.1.86). Catalysed by ketol-acid reductoisomerase: BW723_07150.
Step 3: 3-Hydroxy-3-methyl-2-oxobutanoic acid => (R)-2,3-Dihydroxy-3-methylbutanoate. (R)-2,3-Dihydroxy-3-methylbutanoate + NADP+ <=> 3-Hydroxy-3-methyl-2-oxobutanoic acid + NADPH + H+ (R04440, EC 1.1.1.86). Catalysed by ketol-acid reductoisomerase: BW723_07150.
- Alternative to steps 2-3: (S)-2-Acetolactate => (R)-2,3-Dihydroxy-3-methylbutanoate. (R)-2,3-Dihydroxy-3-methylbutanoate + NADP+ <=> (S)-2-Acetolactate + NADPH + H+ (R04439, EC 1.1.1.86). Catalysed by ketol-acid reductoisomerase: BW723_07150.
Step 4: (R)-2,3-Dihydroxy-3-methylbutanoate <=> 3-Methyl-2-oxobutanoic acid. (R)-2,3-Dihydroxy-3-methylbutanoate <=> 3-Methyl-2-oxobutanoic acid + H2O (R04441, EC 4.2.1.9). Catalysed by dihydroxy-acid dehydratase: BW723_07135.
Step 5: 3-Methyl-2-oxobutanoic acid <=> L-Valine. L-Valine + 2-Oxoglutarate <=> 3-Methyl-2-oxobutanoic acid + L-Glutamate (R01214, EC 2.6.1.42). Catalysed by branched-chain amino acid aminotransferase: BW723_02215, BW723_16470.
Step 6: New starting compound: 2-Oxobutanoate <=> (S)-2-Aceto-2-hydroxybutanoate. Pyruvate + 2-Oxobutanoate <=> (S)-2-Aceto-2-hydroxybutanoate + CO2 (R08648, EC 2.2.1.6). Catalysed by acetolactate synthase I/II/III large subunit: BW723_07140, BW723_09855; acetolactate synthase I/III small subunit: BW723_07145.
Step 7: (S)-2-Aceto-2-hydroxybutanoate <=> (R)-3-Hydroxy-3-methyl-2-oxopentanoate (R05069, EC 1.1.1.86). Catalysed by ketol-acid reductoisomerase: BW723_07150.
Step 8: (R)-3-Hydroxy-3-methyl-2-oxopentanoate => (R)-2,3-Dihydroxy-3-methylpentanoate. (R)-2,3-Dihydroxy-3-methylpentanoate + NADP+ <=> (R)-3-Hydroxy-3-methyl-2-oxopentanoate + NADPH + H+ (R05068, EC 1.1.1.86). Catalysed by ketol-acid reductoisomerase: BW723_07150.
Step 9: (R)-2,3-Dihydroxy-3-methylpentanoate <=> (S)-3-Methyl-2-oxopentanoic acid. (R)-2,3-Dihydroxy-3-methylpentanoate <=> (S)-3-Methyl-2-oxopentanoic acid + H2O (R05070, EC 4.2.1.9). Catalysed by dihydroxy-acid dehydratase: BW723_07135.
Step 10: (S)-3-Methyl-2-oxopentanoic acid <=> L-Isoleucine. L-Isoleucine + 2-Oxoglutarate <=> (S)-3-Methyl-2-oxopentanoic acid + L-Glutamate (R02199, EC 2.6.1.42). Catalysed by branched-chain amino acid aminotransferase: BW723_02215, BW723_16470.

Reaction sequence 4:
Step 1: 5-Phospho-alpha-D-ribose 1-diphosphate + L-Glutamine <=> 5-Phosphoribosylamine. 5-Phosphoribosylamine + Diphosphate + L-Glutamate <=> L-Glutamine + 5-Phospho-alpha-D-ribose 1-diphosphate + H2O (R01072, EC 2.4.2.14). Catalysed by amidophosphoribosyltransferase: BW723_06865.
Step 2: 5-Phosphoribosylamine <=> 5'-Phosphoribosylglycinamide. ATP + 5-Phosphoribosylamine + Glycine <=> ADP + Orthophosphate + 5'-Phosphoribosylglycinamide (R04144, EC 6.3.4.13). Catalysed by phosphoribosylamine---glycine ligase: BW723_02965.
Step 3: 5'-Phosphoribosylglycinamide <=> 5'-Phosphoribosyl-N-formylglycinamide. 10-Formyltetrahydrofolate + 5'-Phosphoribosylglycinamide <=> Tetrahydrofolate + 5'-Phosphoribosyl-N-formylglycinamide (R04325, EC 2.1.2.2). Catalysed by phosphoribosylglycinamide formyltransferase 1: BW723_05680.
Step 4: 5'-Phosphoribosyl-N-formylglycinamide <=> 2-(Formamido)-N1-(5'-phosphoribosyl)acetamidine. ATP + 5'-Phosphoribosyl-N-formylglycinamide + L-Glutamine + H2O <=> ADP + Orthophosphate + 2-(Formamido)-N1-(5'-phosphoribosyl)acetamidine + L-Glutamate (R04463, EC 6.3.5.3). Catalysed by phosphoribosylformylglycinamidine synthase: BW723_16200.
Step 5: 2-(Formamido)-N1-(5'-phosphoribosyl)acetamidine <=> Aminoimidazole ribotide. ATP + 2-(Formamido)-N1-(5'-phosphoribosyl)acetamidine <=> ADP + Orthophosphate + Aminoimidazole ribotide (R04208, EC 6.3.3.1). Catalysed by phosphoribosylformylglycinamidine cyclo-ligase: BW723_08230.
Step 6: Aminoimidazole ribotide <=> 5-Carboxyamino-1-(5-phospho-D-ribosyl)imidazole. ATP + Aminoimidazole ribotide + HCO3- <=> ADP + Orthophosphate + 5-Carboxyamino-1-(5-phospho-D-ribosyl)imidazole (R07404, EC 6.3.4.18). Catalysed by 5-(carboxyamino)imidazole ribonucleotide synthase: BW723_07495.
Step 7: 5-Carboxyamino-1-(5-phospho-D-ribosyl)imidazole <=> 1-(5-Phospho-D-ribosyl)-5-amino-4-imidazolecarboxylate (R07405, EC 5.4.99.18). Catalysed by 5-(carboxyamino)imidazole ribonucleotide mutase: BW723_07490.
Step 8: 1-(5-Phospho-D-ribosyl)-5-amino-4-imidazolecarboxylate <=> 1-(5'-Phosphoribosyl)-5-amino-4-(N-succinocarboxamide)-imidazole. ATP + 1-(5-Phospho-D-ribosyl)-5-amino-4-imidazolecarboxylate + L-Aspartate <=> ADP + Orthophosphate + 1-(5'-Phosphoribosyl)-5-amino-4-(N-succinocarboxamide)-imidazole (R04591, EC 6.3.2.6). Catalysed by phosphoribosylaminoimidazole-succinocarboxamide synthase: BW723_16975.
Step 9: 1-(5'-Phosphoribosyl)-5-amino-4-(N-succinocarboxamide)-imidazole <=> 1-(5'-Phosphoribosyl)-5-amino-4-imidazolecarboxamide. 1-(5'-Phosphoribosyl)-5-amino-4-(N-succinocarboxamide)-imidazole <=> Fumarate + 1-(5'-Phosphoribosyl)-5-amino-4-imidazolecarboxamide (R04559, EC 4.3.2.2). Catalysed by adenylosuccinate lyase: BW723_11960.
Step 10: 1-(5'-Phosphoribosyl)-5-amino-4-imidazolecarboxamide <=> 1-(5'-Phosphoribosyl)-5-formamido-4-imidazolecarboxamide. 10-Formyltetrahydrofolate + 1-(5'-Phosphoribosyl)-5-amino-4-imidazolecarboxamide <=> Tetrahydrofolate + 1-(5'-Phosphoribosyl)-5-formamido-4-imidazolecarboxamide (R04560, EC 2.1.2.3). Catalysed by phosphoribosylaminoimidazolecarboxamide formyltransferase / IMP cyclohydrolase: BW723_02390.
Step 11: 1-(5'-Phosphoribosyl)-5-formamido-4-imidazolecarboxamide <=> IMP. IMP + H2O <=> 1-(5'-Phosphoribosyl)-5-formamido-4-imidazolecarboxamide (R01127, EC 3.5.4.10). Catalysed by phosphoribosylaminoimidazolecarboxamide formyltransferase / IMP cyclohydrolase: BW723_02390.

Reaction sequence 5:
Step 1: 5-Phospho-alpha-D-ribose 1-diphosphate <=> 1-(5-Phospho-D-ribosyl)-ATP. 1-(5-Phospho-D-ribosyl)-ATP + Diphosphate <=> ATP + 5-Phospho-alpha-D-ribose 1-diphosphate (R01071, EC 2.4.2.17). Catalysed by ATP phosphoribosyltransferase: BW723_12140.
Step 2: 1-(5-Phospho-D-ribosyl)-ATP <=> Phosphoribosyl-AMP. 1-(5-Phospho-D-ribosyl)-ATP + H2O <=> Phosphoribosyl-AMP + Diphosphate (R04035, EC 3.6.1.31). Catalysed by phosphoribosyl-AMP cyclohydrolase / phosphoribosyl-ATP pyrophosphohydrolase: BW723_12180.
Step 3: Phosphoribosyl-AMP <=> 5-(5-Phospho-D-ribosylaminoformimino)-1-(5-phosphoribosyl)-imidazole-4-carboxamide. Phosphoribosyl-AMP + H2O <=> 5-(5-Phospho-D-ribosylaminoformimino)-1-(5-phosphoribosyl)-imidazole-4-carboxamide (R04037, EC 3.5.4.19). Catalysed by phosphoribosyl-AMP cyclohydrolase / phosphoribosyl-ATP pyrophosphohydrolase: BW723_12180.
Step 4: 5-(5-Phospho-D-ribosylaminoformimino)-1-(5-phosphoribosyl)-imidazole-4-carboxamide <=> N-(5'-Phospho-D-1'-ribulosylformimino)-5-amino-1-(5''-phospho-D-ribosyl)-4-imidazolecarboxamide (R04640, EC 5.3.1.16). Catalysed by phosphoribosylformimino-5-aminoimidazole carboxamide ribotide isomerase: BW723_12170.
Step 5: N-(5'-Phospho-D-1'-ribulosylformimino)-5-amino-1-(5''-phospho-D-ribosyl)-4-imidazolecarboxamide <=> D-erythro-1-(Imidazol-4-yl)glycerol 3-phosphate. N-(5'-Phospho-D-1'-ribulosylformimino)-5-amino-1-(5''-phospho-D-ribosyl)-4-imidazolecarboxamide + L-Glutamine <=> D-erythro-1-(Imidazol-4-yl)glycerol 3-phosphate + 1-(5'-Phosphoribosyl)-5-amino-4-imidazolecarboxamide + L-Glutamate (R04558, EC 4.3.2.10). Catalysed by imidazole glycerol-phosphate synthase subunit HisF: BW723_12175; imidazole glycerol-phosphate synthase subunit HisH: BW723_12160.
Step 6: D-erythro-1-(Imidazol-4-yl)glycerol 3-phosphate <=> 3-(Imidazol-4-yl)-2-oxopropyl phosphate. D-erythro-1-(Imidazol-4-yl)glycerol 3-phosphate <=> 3-(Imidazol-4-yl)-2-oxopropyl phosphate + H2O (R03457, EC 4.2.1.19). Catalysed by imidazoleglycerol-phosphate dehydratase / histidinol-phosphatase: BW723_12155.
Step 7: 3-(Imidazol-4-yl)-2-oxopropyl phosphate <=> L-Histidinol phosphate. L-Histidinol phosphate + 2-Oxoglutarate <=> 3-(Imidazol-4-yl)-2-oxopropyl phosphate + L-Glutamate (R03243, EC 2.6.1.9). Catalysed by histidinol-phosphate aminotransferase: BW723_07335, BW723_12150.
Step 8: L-Histidinol phosphate <=> L-Histidinol. L-Histidinol phosphate + H2O <=> L-Histidinol + Orthophosphate (R03013, EC 3.1.3.15). Catalysed by imidazoleglycerol-phosphate dehydratase / histidinol-phosphatase: BW723_12155.
Step 9: L-Histidinol <=> L-Histidinal. L-Histidinol + NAD+ <=> L-Histidinal + NADH + H+ (R03012, EC 1.1.1.23). Catalysed by histidinol dehydrogenase: BW723_12145.
Step 10: L-Histidinal <=> L-Histidine. L-Histidinal + H2O + NAD+ <=> L-Histidine + NADH + H+ (R01163, EC 1.1.1.23). Catalysed by histidinol dehydrogenase: BW723_12145.

Reaction sequence 6:
Step 1: alpha-D-Glucose <=> alpha-D-Glucose 6-phosphate. Polyphosphate + alpha-D-Glucose <=> Polyphosphate + alpha-D-Glucose 6-phosphate (R02189, EC 2.7.1.63). Catalysed by polyphosphate glucokinase: BW723_13040.
Step 2: alpha-D-Glucose 6-phosphate <=> D-Fructose 6-phosphate (R13199, EC 5.3.1.9). Catalysed by glucose-6-phosphate isomerase: BW723_06470.
Step 3: D-Fructose 6-phosphate <=> D-Fructose 1,6-bisphosphate. ATP + D-Fructose 6-phosphate <=> ADP + D-Fructose 1,6-bisphosphate (R00756, EC 2.7.1.11). Catalysed by 6-phosphofructokinase 1: BW723_15035.
Step 4: D-Fructose 1,6-bisphosphate <=> Glycerone phosphate + D-Glyceraldehyde 3-phosphate (R01068, EC 4.1.2.13). Catalysed by fructose-bisphosphate aldolase, class II: BW723_02470.
Step 5: Glycerone phosphate <=> D-Glyceraldehyde 3-phosphate. D-Glyceraldehyde 3-phosphate <=> Glycerone phosphate (R01015, EC 5.3.1.1). Catalysed by triosephosphate isomerase (TIM): BW723_09245.
Step 6: D-Glyceraldehyde 3-phosphate <=> 3-Phospho-D-glyceroyl phosphate. D-Glyceraldehyde 3-phosphate + Orthophosphate + NAD+ <=> 3-Phospho-D-glyceroyl phosphate + NADH + H+ (R01061, EC 1.2.1.12). Catalysed by glyceraldehyde 3-phosphate dehydrogenase (phosphorylating): BW723_15030, BW723_16690.
Step 7: 3-Phospho-D-glyceroyl phosphate <=> 3-Phospho-D-glycerate. ATP + 3-Phospho-D-glycerate <=> ADP + 3-Phospho-D-glyceroyl phosphate (R01512, EC 2.7.2.3). Catalysed by phosphoglycerate kinase: BW723_04535.
Step 8: 3-Phospho-D-glycerate <=> 2-Phospho-D-glycerate. 2-Phospho-D-glycerate <=> 3-Phospho-D-glycerate (R01518, EC 5.4.2.12). Catalysed by 2,3-bisphosphoglycerate-independent phosphoglycerate mutase: BW723_07725.
Step 9: 2-Phospho-D-glycerate <=> Phosphoenolpyruvate. 2-Phospho-D-glycerate <=> Phosphoenolpyruvate + H2O (R00658, EC 4.2.1.11). Catalysed by enolase 1/2/3: BW723_01425.
Step 10: Phosphoenolpyruvate <=> Pyruvate. ATP + Pyruvate <=> ADP + Phosphoenolpyruvate (R00200, EC 2.7.1.40). Catalysed by pyruvate kinase: BW723_05705.

Reaction sequence 7 (genes listed for only part of it):
Step 1: L-Glutamate <=> L-Glutamyl-tRNA(Glu). tRNA(Glu) + L-Glutamate + ATP <=> L-Glutamyl-tRNA(Glu) + Diphosphate + AMP (R05578, EC 6.1.1.17). Catalysed by glutamyl-tRNA synthetase: BW723_05015.
Step 2: L-Glutamyl-tRNA(Glu) <=> (S)-4-Amino-5-oxopentanoate. L-Glutamyl-tRNA(Glu) + NADPH + H+ <=> (S)-4-Amino-5-oxopentanoate + tRNA(Glu) + NADP+ (R04109, EC 1.2.1.70). Catalysed by glutamyl-tRNA reductase: BW723_10525.
Step 3: (S)-4-Amino-5-oxopentanoate <=> 5-Aminolevulinate. 5-Aminolevulinate <=> (S)-4-Amino-5-oxopentanoate (R02272, EC 5.4.3.8). Catalysed by glutamate-1-semialdehyde 2,1-aminomutase: BW723_10545.
Step 4: 5-Aminolevulinate <=> Porphobilinogen. 2 5-Aminolevulinate <=> Porphobilinogen + 2 H2O (R00036, EC 4.2.1.24). Catalysed by porphobilinogen synthase: BW723_10535.
Step 5: Porphobilinogen <=> Hydroxymethylbilane. 4 Porphobilinogen + H2O <=> Hydroxymethylbilane + 4 Ammonia (R00084, EC 2.5.1.61). Catalysed by hydroxymethylbilane synthase: BW723_10530.
Step 6: Hydroxymethylbilane <=> Uroporphyrinogen III. Hydroxymethylbilane <=> Uroporphyrinogen III + H2O (R03165, EC 4.2.1.75). Catalysed by uroporphyrinogen-III synthase: BW723_04675.
Step 7: Uroporphyrinogen III <=> Coproporphyrinogen III. Uroporphyrinogen III <=> Coproporphyrinogen III + 4 CO2 (R03197, EC 4.1.1.37). Catalysed by uroporphyrinogen decarboxylase: BW723_10555.
Step 8: Coproporphyrinogen III <=> Protoporphyrinogen IX. Coproporphyrinogen III + Oxygen <=> Protoporphyrinogen IX + 2 CO2 + 2 H2O (R03220, EC 1.3.3.3). Catalysed by coproporphyrinogen III oxidase: BW723_10570. Alternatively: Coproporphyrinogen III + 2 S-Adenosyl-L-methionine <=> Protoporphyrinogen IX + 2 CO2 + 2 L-Methionine + 2 5'-Deoxyadenosine (R06895, EC 1.3.98.3). Catalysed by oxygen-independent coproporphyrinogen III oxidase: BW723_14915.
Step 9: Protoporphyrinogen IX <=> Protoporphyrin. Reaction R03222 or R09489 or R12605.
Step 10: Protoporphyrin <=> Heme. Protoporphyrin + Fe2+ <=> Heme + 2 H+ (R00310, EC 4.98.1.1). Catalysed by protoporphyrin/coproporphyrin ferrochelatase: BW723_10510.

Reaction sequence 8:
Step 1: L-Aspartate <=> 4-Phospho-L-aspartate. ATP + L-Aspartate <=> ADP + 4-Phospho-L-aspartate (R00480, EC 2.7.2.4). Catalysed by aspartate kinase: BW723_06905; bifunctional aspartokinase / homoserine dehydrogenase 1: BW723_07115, BW723_08745.
Step 2: 4-Phospho-L-aspartate <=> L-Aspartate 4-semialdehyde. L-Aspartate 4-semialdehyde + Orthophosphate + NADP+ <=> 4-Phospho-L-aspartate + NADPH + H+ (R02291, EC 1.2.1.11). Catalysed by aspartate-semialdehyde dehydrogenase: BW723_03320.
Step 3: L-Aspartate 4-semialdehyde <=> (2S,4S)-4-Hydroxy-2,3,4,5-tetrahydrodipicolinate. L-Aspartate 4-semialdehyde + Pyruvate <=> (2S,4S)-4-Hydroxy-2,3,4,5-tetrahydrodipicolinate + H2O (R10147, EC 4.3.3.7). Catalysed by 4-hydroxy-tetrahydrodipicolinate synthase: BW723_10830.
Step 4: (2S,4S)-4-Hydroxy-2,3,4,5-tetrahydrodipicolinate <=> 2,3,4,5-Tetrahydrodipicolinate. 2,3,4,5-Tetrahydrodipicolinate + NAD+ + H2O <=> (2S,4S)-4-Hydroxy-2,3,4,5-tetrahydrodipicolinate + NADH + H+ (R04198, EC 1.17.1.8). Catalysed by 4-hydroxy-tetrahydrodipicolinate reductase: BW723_10025. Alternatively: 2,3,4,5-Tetrahydrodipicolinate + NADP+ + H2O <=> (2S,4S)-4-Hydroxy-2,3,4,5-tetrahydrodipicolinate + NADPH + H+ (R04199, EC 1.17.1.8). Catalysed by 4-hydroxy-tetrahydrodipicolinate reductase: BW723_10025.
Step 5: 2,3,4,5-Tetrahydrodipicolinate <=> LL-2,6-Diaminoheptanedioate. LL-2,6-Diaminoheptanedioate + 2-Oxoglutarate <=> 2,3,4,5-Tetrahydrodipicolinate + L-Glutamate + H2O (R07613, EC 2.6.1.83). Catalysed by LL-diaminopimelate aminotransferase: BW723_08895.
Step 6: LL-2,6-Diaminoheptanedioate <=> meso-2,6-Diaminoheptanedioate (R02735, EC 5.1.1.7). Catalysed by diaminopimelate epimerase: BW723_16700.
Step 7: meso-2,6-Diaminoheptanedioate <=> L-Lysine. meso-2,6-Diaminoheptanedioate <=> L-Lysine + CO2 (R00451, EC 4.1.1.20). Catalysed by diaminopimelate decarboxylase: BW723_13315.

Reaction sequence 9:
Step 1: ADP <=> dADP. dADP + Thioredoxin disulfide + H2O <=> Thioredoxin + ADP (R02017, EC 1.17.4.1). Catalysed by ribonucleoside-diphosphate reductase alpha chain: BW723_08245, BW723_09140; ribonucleoside-diphosphate reductase beta chain: BW723_09135.
Step 2: dADP <=> dATP. ATP + dADP <=> ADP + dATP (R01137, EC 2.7.4.6). Catalysed by nucleoside-diphosphate kinase: BW723_12080.
Step 3: New starting compound: GDP <=> dGDP. dGDP + Thioredoxin disulfide + H2O <=> GDP + Thioredoxin (R02019, EC 1.17.4.1). Catalysed by ribonucleoside-diphosphate reductase alpha chain: BW723_08245, BW723_09140; ribonucleoside-diphosphate reductase beta chain: BW723_09135.
Step 4: dGDP <=> dGTP. ATP + dGDP <=> ADP + dGTP (R01857, EC 2.7.4.6). Catalysed by nucleoside-diphosphate kinase: BW723_12080.
Step 5: New starting compound: CDP <=> dCDP. dCDP + Thioredoxin disulfide + H2O <=> Thioredoxin + CDP (R02024, EC 1.17.4.1). Catalysed by ribonucleoside-diphosphate reductase alpha chain: BW723_08245, BW723_09140; ribonucleoside-diphosphate reductase beta chain: BW723_09135.
Step 6: dCDP <=> dCTP. ATP + dCDP <=> ADP + dCTP (R02326, EC 2.7.4.6). Catalysed by nucleoside-diphosphate kinase: BW723_12080.
Step 7: New starting compound: UDP <=> dUDP. dUDP + Thioredoxin disulfide + H2O <=> Thioredoxin + UDP (R02018, EC 1.17.4.1). Catalysed by ribonucleoside-diphosphate reductase alpha chain: BW723_08245, BW723_09140; ribonucleoside-diphosphate reductase beta chain: BW723_09135.
Step 8: dUDP <=> dUTP. ATP + dUDP <=> ADP + dUTP (R02331, EC 2.7.4.6). Catalysed by nucleoside-diphosphate kinase: BW723_12080.

Reaction sequence 10:
Step 1: Oxaloacetate <=> Phosphoenolpyruvate. ATP + Oxaloacetate <=> ADP + Phosphoenolpyruvate + CO2 (R00341, EC 4.1.1.49). Catalysed by phosphoenolpyruvate carboxykinase (ATP): BW723_08565.
Step 2: Phosphoenolpyruvate <=> 2-Phospho-D-glycerate. Reaction R00658 (BW723_01425), as in step 9 of reaction sequence 6.
Step 3: 2-Phospho-D-glycerate <=> 3-Phospho-D-glycerate. Reaction R01518 (BW723_07725), as in step 8 of reaction sequence 6.
Step 4: 3-Phospho-D-glycerate <=> 3-Phospho-D-glyceroyl phosphate. Reaction R01512 (BW723_04535), as in step 7 of reaction sequence 6.
Step 5: 3-Phospho-D-glyceroyl phosphate <=> D-Glyceraldehyde 3-phosphate. Reaction R01061 (BW723_15030, BW723_16690), as in step 6 of reaction sequence 6.
Step 6: D-Glyceraldehyde 3-phosphate <=> Glycerone phosphate. Reaction R01015 (BW723_09245), as in step 5 of reaction sequence 6.
Step 7: Glycerone phosphate + D-Glyceraldehyde 3-phosphate <=> D-Fructose 1,6-bisphosphate. Reaction R01068 (BW723_02470), as in step 4 of reaction sequence 6.

The pathway described above: Metabolic pathways - Polaribacter reichenbachii
KEGG pathway prn01100
Class: Pathway map
